Exchange and demand reactions in Lactobacillus delbrueckii subsp. lactis
Subsystem of Lactobacillus delbrueckii subsp. lactis strain KCTC 3034 (Tjmoutinho/Lactobacillus), a genome-scale metabolic model of Lactobacillus delbrueckii subsp. lactis. It holds 94 reactions.

Boundary reactions, extracellular, both ways: L-methionine R-oxide; Pb; Glycine; H+; L-alanylglycine; ala-L-Thr-L; ala-L-glu-L; Salicin; Cd2+; GLUM; D-Fructose; H2O; Cu2+; D-Mannitol; Cys-Gly; NH3; L-Arginine; Ornithine; Maltose; Glycerol; Gly-Met; Phosphate; L-Methionine; Choline sulfate; Zn2+; Choline; ala-L-asp-L; Sucrose; Dulcose; Gly-Phe; D-Serine; L-Serine; D-Methionine; N-Acetyl-D-glucosamine; Butyro-betaine; Gly-Cys; Ursin; LACT; XAN; Gly-Gln; Riboflavin; Sorbitol; D-Alanine; Mg; D-Mannose; BET; Gly-Tyr; fe3; Na+; Co2+; ARSENOBETAINE; L-Methionine S-oxide; Hg2+; Ala-Leu; gly-asp-L; D-Glucose; TRHL; HYXN; crotonobetaine; gly-pro-L; Gly-Leu; BIOT; O2; gly-glu-L; Ala-Gln; Uracil; L-Glutamine; met-L-ala-L; gly-asn-L; K+; Ala-His; Thiamin; CELB; CO2; ocdca; meso-2,6-Diaminopimelate; Ca2+; Folate; NADP; L-Isoleucine; Spermidine; Mn2+; Heme; L-Lysine; Menaquinone 7; Cl-; Dephospho-CoA; Guanosine; L-Valine; CoA; L-Tryptophan; Putrescine; Sulfate.

Boundary reactions, cytosol, both ways: Biomass.